One subsystem of KBase model GCF_000026325.1, a genome-scale metabolic model of Escherichia coli UMN026: 22 reactions and 34 genes.
The model file names no subsystems; reactions are grouped by the subsystem or pathway that their identifiers have in BiGG, VMH, KEGG or MetaCyc, so a group may be only a fragment of its pathway.

1. ATP:oxaloacetate carboxy-lyase (transphosphorylating;phosphoenolpyruvate-forming), EC 4.1.1.49
   ATP + Oxaloacetate → ADP + CO2 + Phosphoenolpyruvate  (cytosol)
   Genes: ECUMN_3862
   KEGG R00341

2. ATP:pyruvate 2-O-phosphotransferase, EC 2.7.1.40
   ATP + Pyruvate ⇌ ADP + Phosphoenolpyruvate + H+  (cytosol)
   Genes: ECUMN_2152 and ECUMN_1965
   KEGG R00200

3. 2-phospho-D-glycerate hydro-lyase (phosphoenolpyruvate-forming), EC 4.2.1.11
   2-Phospho-D-glycerate ⇌ H2O + Phosphoenolpyruvate  (cytosol)
   Genes: ECUMN_3110
   KEGG R00658

4. Salicin 6-phosphate glucohydrolase, EC 3.2.1.86
   H2O + Salicin-6P → beta-D-Glucose 6-phosphate + Saligenin  (cytosol)
   Genes: ECUMN_3038 or ECUMN_3243
   KEGG R05134

5. beta-D-Glucose 6-phosphate ketol-isomerase, EC 5.3.1.9
   beta-D-Glucose 6-phosphate ⇌ D-fructose-6-phosphate  (cytosol)
   Genes: ECUMN_4558
   KEGG R03321

6. ATP:beta-D-glucose 6-phosphotransferase, EC 2.7.1.1, 2.7.1.2
   ATP + beta-D-Glucose ⇌ ADP + H+ + beta-D-Glucose 6-phosphate  (cytosol)
   Genes: ECUMN_2718
   KEGG R01600

7. alpha-D-Glucose 6-phosphate ketol-isomerase, EC 5.1.3.15, 5.3.1.9
   D-glucose-6-phosphate ⇌ beta-D-Glucose 6-phosphate  (cytosol)
   Genes: ECUMN_4558
   KEGG R02739

8. D-Glyceraldehyde-3-phosphate:NAD+ oxidoreductase(phosphorylating), EC 1.2.1.12, 1.2.1.59
   NAD + Phosphate + Glyceraldehyde3-phosphate ⇌ NADH + H+ + 1,3-Bisphospho-D-glycerate  (cytosol)
   Genes: ECUMN_1664 and ECUMN_2068
   KEGG R01061

9. ATP:3-phospho-D-glycerate 1-phosphotransferase, EC 2.7.2.3
   ATP + 3-Phosphoglycerate ⇌ ADP + 1,3-Bisphospho-D-glycerate  (cytosol)
   Genes: ECUMN_3271
   KEGG R01512

10. 3-Phospho-D-glyceroyl phosphate phosphohydrolase, EC 3.6.1.7
   H2O + 1,3-Bisphospho-D-glycerate → Phosphate + H+ + 3-Phosphoglycerate  (cytosol)
   Genes: ECUMN_1158
   KEGG R01515

11. 2-Phospho-D-glycerate 2,3-phosphomutase, EC 5.4.2.1, 5.4.2.11, 5.4.2.12
   2-Phospho-D-glycerate ⇌ 3-Phosphoglycerate  (cytosol)
   Genes: (ECUMN_5026 and ECUMN_0839) or ECUMN_4129
   KEGG R01518

12. (S)-Lactate:NAD+ oxidoreductase, EC 1.1.1.27
   NAD + L-Lactate ⇌ NADH + Pyruvate + H+  (cytosol)
   Genes: ECUMN_4120
   KEGG R00703

13. pyruvate:thiamin diphosphate acetaldehydetransferase (decarboxylating), EC 1.2.4.1, 2.2.1.6, 4.1.1.1
   Pyruvate + TPP + H+ → CO2 + 2-Hydroxyethyl-ThPP  (cytosol)
   Genes: (ECUMN_0079 and ECUMN_4295 and ECUMN_4294 and ECUMN_4202 and ECUMN_4201 and ECUMN_0078) or ECUMN_0111
   KEGG R00014

14. 2-(alpha-Hydroxyethyl)thiamine diphosphate:lipoamide, EC 1.2.4.1
   Lipoamide + 2-Hydroxyethyl-ThPP ⇌ TPP + S-Acetyldihydrolipoamide  (cytosol)
   Genes: ECUMN_0111
   KEGG R03270

15. acetyl-CoA:enzyme N6-(dihydrolipoyl)lysine S-acetyltransferase, EC 2.3.1.12
   Acetyl-CoA + Dihydrolipoamide ⇌ CoA + S-Acetyldihydrolipoamide  (cytosol)
   Genes: ECUMN_0112
   KEGG R02569

16. D-glyceraldehyde-3-phosphate aldose-ketose-isomerase, EC 5.3.1.1
   Glyceraldehyde3-phosphate ⇌ Glycerone-phosphate  (cytosol)
   Genes: ECUMN_4447
   KEGG R01015

17. glycogen synthase (ADPGlc), EC 2.4.1.21
   ADPglucose + glycogen(n-1) ⇌ ADP + Glycogen  (cytosol)
   Genes: ECUMN_3893

18. Arbutin 6-phosphate glucohydrolase, EC 3.2.1.86
   H2O + Arbutin-6P → Quinol + beta-D-Glucose 6-phosphate  (cytosol)
   Genes: ECUMN_3038 or ECUMN_3243
   KEGG R05133

19. Ethanol:NAD+ oxidoreductase, EC 1.1.1.1, 1.1.1.71
   NAD + Ethanol ⇌ NADH + H+ + Acetaldehyde  (cytosol)
   Genes: ECUMN_4801 and ECUMN_1538 and ECUMN_4104 and ECUMN_1733 and ECUMN_0368
   KEGG R00754

20. Acetate:CoA ligase (AMP-forming), EC 6.2.1.1
   ATP + CoA + Acetate ⇌ PPi + AMP + Acetyl-CoA + H+  (cytosol)
   Genes: ECUMN_4605
   KEGG R00235

21. alpha-D-Glucose 1-phosphate 1,6-phosphomutase, EC 5.4.2.2, 5.4.2.5
   Glucose-1-phosphate ⇌ D-glucose-6-phosphate  (cytosol)
   Genes: ECUMN_0774
   KEGG R08639

22. D-glucose 1-epimerase, EC 5.1.3.3
   D-Glucose ⇌ beta-D-Glucose  (cytosol)
   Genes: ECUMN_0840
   KEGG R01602

Genes: ECUMN_3862, ECUMN_0111, ECUMN_2152, ECUMN_1965, ECUMN_3038, ECUMN_3243, ECUMN_1664, ECUMN_2068, ECUMN_4558, ECUMN_4120, ECUMN_4447, ECUMN_3893, ECUMN_0112, ECUMN_2718, ECUMN_3271, ECUMN_5026, ECUMN_0839, ECUMN_4129, ECUMN_1158, ECUMN_4801, ECUMN_1538, ECUMN_4104, ECUMN_1733, ECUMN_0368, ECUMN_0079, ECUMN_4295, ECUMN_4294, ECUMN_4202, ECUMN_4201, ECUMN_0078, ECUMN_3110, ECUMN_4605, ECUMN_0774, ECUMN_0840

Subsystem: Glycolysis / Gluconeogenesis